Nostoc-punctiforme (paromita98/RECONSTRUCTION-OF-GENOME-SCALE-METABOLIC-MODEL): PWY-8411
Organism: Nostoc punctiforme
8 reactions and 3 genes.

reaction | equation | compartment | EC | gene rule | PMID
Arachidonate:oxygen 15-oxidoreductase | O2 + Arachidonate -> 15(S)-HPETE | cytosol | 1.13.11.33 | NC_010628_1_8104099_8105916 | -
Arachidonate:oxygen 5-oxidoreductase | O2 + Arachidonate -> 5(S)-HPETE | cytosol | 1.13.11.34 | NC_010628_1_664125_662707 or NC_010628_1_8104099_8105916 | -
arachidonate:oxygen 5-oxidoreductase | 5(S)-HPETE -> H2O + LTA4 | cytosol | 1.13.11.34 | NC_010628_1_664125_662707 or NC_010628_1_8104099_8105916 | -
arachidonate:oxygen 12-oxidoreductase | O2 + Arachidonate -> 12(S)-HPETE | cytosol | 1.13.11.31 | - | -
Linoleate:oxygen 13-oxidoreductase | O2 + Linoleate -> 13(S)-HPODE | cytosol | 1.13.11.12 | NC_010628_1_8104099_8105916 | -
(15S)-15-Hydroxy-5,8,11-cis-13-trans-icosatetraenoate:NAD+ 15-oxidoreductase | NAD + 15(S)-HETE <-> H+ + NADH + 15-OxoETE | cytosol | 1.1.1.232 | NC_010628_1_4088098_4086914 | -
(15S)-15-Hydroxy-5,8,11-cis-13-trans-icosatetraenoate:NADP+ 15-oxidoreductase | NADP + 15(S)-HETE <-> H+ + NADPH + 15-OxoETE | cytosol | 1.1.1.232 | NC_010628_1_4088098_4086914 | -
Arachidonate 5-lipoxygenase | O2 + Arachidonate -> H2O + LTA4 | cytosol | 1.13.11.34 | NC_010628_1_664125_662707 or NC_010628_1_8104099_8105916 | -

Genes: NC_010628_1_8104099_8105916, NC_010628_1_664125_662707, NC_010628_1_4088098_4086914